One subsystem of Magnetospirillum_magneticum_AMB (FreilichLab/Supplementary_methanogenesis), a genome-scale metabolic model of Paramagnetospirillum magneticum: 3 reactions and 4 genes.
The model file names no subsystems; reactions are grouped by the subsystem or pathway that their identifiers have in BiGG, VMH, KEGG or MetaCyc, so a group may be only a fragment of its pathway.

reaction | equation | compartment | EC | gene rule | PMID
Acylamide aminohydrolase | Benzamide + H2O -> Benzoate + NH3 | cytosol_0 | 3.5.1.4 | fig_6666666_883286_peg_1679 | -
4-Nitrophenyl phosphate phosphohydrolase | H2O + 4-Nitrophenyl phosphate -> Phosphate + PNP | cytosol_0 | 3.1.3.1, 3.1.3.2, 3.1.3.41 | fig_6666666_883286_peg_4278 or fig_6666666_883286_peg_1158 | -
4 hydroxybenzoate carboxy lyase phenol forming | H+ + 4-Hydroxybenzoate <-> Phenol + CO2 | cytosol_0 | 4.1.1.61 | fig_6666666_883286_peg_649 | -

Subsystem: Aminobenzoate degradation